Galactose metabolism in Corynebacterium diphtheriae
Subsystem of 1717.381 (emmamglass/ProbioticsAndWomensHealth), a genome-scale metabolic model of Corynebacterium diphtheriae. It holds 8 reactions and 13 genes.
The model file names no subsystems; reactions are grouped by the subsystem or pathway that their identifiers have in BiGG, VMH, KEGG or MetaCyc, so a group may be only a fragment of its pathway.
Identifiers like cde:CDHC02_1315 are KEGG genes, often of other species, which seem to stand in for this genome's matching genes.

- UDP-glucose <=> UDP-galactose in the cytosol. 4-epimerase (EC 5.1.3.2), encoded by cde:CDHC02_1315 or halc:EY643_06555.
- UDP-glucose + D-Galactose 1-phosphate <=> UDP-galactose + Glucose-1-phosphate in the cytosol. UDPglucose:alpha-D-galactose-1-phosphate uridylyltransferase (EC 2.7.7.12), encoded by cdr:CDHC03_0918 or dsf:UWK_02314.
- UDP-galactose <=> UDP-D-galacto-1,4-furanose in the cytosol. UDP-D-galactopyranose furanomutase (EC 5.4.99.9), encoded by cdw:CDPW8_2168.
- Galactose + ATP <=> D-Galactose 1-phosphate + ADP + H+ in the cytosol. ATP:D-galactose 1-phosphotransferase (EC 2.7.1.6), encoded by cdr:CDHC03_1572 or cdr:CDHC03_0919.
- Stachyose + H2O <=> Manninotriose + D-Fructose in the cytosol. Stachyose Fructohydrolase (EC 3.2.1.26), encoded by cdp:CD241_0897.
- H2O + Sucrose <=> D-Fructose + ALPHA-D-GLUCOSE in the cytosol. Sucrose Alpha-Glucohydrolase (EC 3.2.1.10, 3.2.1.20, 3.2.1.26), encoded by cdp:CD241_0897 or cdr:CDHC03_0456 or dco:SAMEA4475696_1400 or ahe:Arch_0377 or flh:EJ997_11855.
- Melitose + H2O <=> Melibiose + D-Fructose in the cytosol. Raffinose Fructohydrolase (EC 3.2.1.26), encoded by cdp:CD241_0897.
- D-Tagatose 6-phosphate + ATP <=> D-Tagatose 1,6-biphosphate + ADP + H+ in the cytosol. ATP:D-tagatose-6-phosphate 1-phosphotransferase (EC 2.7.1.11, 2.7.1.144, 2.7.1.56), encoded by cdz:CD31A_1097.

Genes: cde:CDHC02_1315, halc:EY643_06555, cdr:CDHC03_1572, cdr:CDHC03_0919, cdp:CD241_0897, cdr:CDHC03_0456, dco:SAMEA4475696_1400, ahe:Arch_0377, flh:EJ997_11855, cdr:CDHC03_0918, dsf:UWK_02314, cdz:CD31A_1097, cdw:CDPW8_2168